# Mismatch repair - Listeria monocytogenes F2365 (serotype 4b)
KEGG pathway lmf03430
Organism: Listeria monocytogenes F2365 (serotype 4b) (Prokaryotes > Bacteria > Bacilli > Listeria)
Genes are placed on KEGG's reference pathway by orthology. The organism may not use every step.
Class: Genetic Information Processing > Replication and repair

DNA mismatch repair (MMR) is a highly conserved biological pathway that plays a key role in maintaining genomic stability. MMR corrects DNA mismatches generated during DNA replication, thereby preventing mutations from becoming permanent in dividing cells. MMR also suppresses homologous recombination and was recently shown to play a role in DNA damage signaling. Defects in MMR are associated with genome-wide instability, predisposition to certain types of cancer including HNPCC, resistance to certain chemotherapeutic agents, and abnormalities in meiosis and sterility in mammalian systems. The Escherichia coli MMR pathway has been extensively studied and is well characterized. In E. coli, the mismatch-activated MutS-MutL-ATP complex licenses MutH to incise the nearest unmethylated GATC sequence. UvrD and an exonuclease generate a gap. This gap is filled by pol III and DNA ligase. The GATC sites are then methylated by Dam. Several human MMR proteins have been identified based on their homology to E. coli MMR proteins. These include human homologs of MutS and MutL. Although E. coli MutS and MutL proteins are homodimers, human MutS and MutL homologs are heterodimers. The role of hemimethylated dGATC sites as a signal for strand discrimination is not conserved from E. coli to human. Human MMR is presumed to be nick-directed in vivo, and is thought to discriminate daughter and template strands using a strand-specific nick.

Genes:
  mutS-2 (LMOf2365_1422): DNA mismatch repair protein MutS [K03555]
  mutS-1 (LMOf2365_1241): DNA mismatch repair protein MutS [K07456]
  mutL (LMOf2365_1423): DNA mismatch repair protein MutL [K03572]
  pcrA (LMOf2365_1784): ATP-dependent DNA helicase PcrA [K03657; EC 5.6.2.4]
  xseA (LMOf2365_1378): exodeoxyribonuclease VII, large subunit [K03601; EC 3.1.11.6]
  xseB (LMOf2365_1379): exodeoxyribonuclease VII, small subunit [K03602; EC 3.1.11.6]
  recJ (LMOf2365_1544): single-stranded-DNA-specific exonuclease RecJ [K07462; EC 3.1.-.-]
  ssb-2 (LMOf2365_2496): single-strand binding protein [K03111]
  ssb-1 (LMOf2365_0054): single-strand binding protein [K03111]
  dnaE (LMOf2365_1596): DNA polymerase III, alpha subunit [K02337; EC 2.7.7.7]
  polC (LMOf2365_1337): DNA polymerase III, alpha chain, Gram-positive type [K03763; EC 2.7.7.7]
  dnaN (LMOf2365_0002): DNA polymerase III, beta subunit [K02338; EC 2.7.7.7]
  dnaX (LMOf2365_2684): DNA polymerase III, gamma and tau subunits [K02343; EC 2.7.7.7]
  LMOf2365_1500: conserved hypothetical protein [K02340; EC 2.7.7.7]
  holB (LMOf2365_0177): DNA polymerase III, delta subunit [K02341; EC 2.7.7.7]
  ligA (LMOf2365_1783): DNA ligase, NAD-dependent [K01972; EC 6.5.1.2]
